# Atrazine degradation - Pantoea sp. SO10
KEGG pathway pans00791
Organism: Pantoea sp. SO10 (Prokaryotes > Bacteria > Enterobacteria > Pantoea)
The steps and any description are KEGG's general ones. This genome's genes are matched to them by orthology.
Class: Metabolism > Xenobiotics biodegradation and metabolism

Reactions
- Urea => Urea-1-carboxylate. ATP + Urea + HCO3- <=> ADP + Orthophosphate + Urea-1-carboxylate (R00774, EC 6.3.4.6). Catalysed by urea/guanidine carboxylase: uca (FCN45_00510), uca (FCN45_03065).
- Urea-1-carboxylate => CO2. Urea-1-carboxylate + H2O <=> 2 CO2 + 2 Ammonia (R00005, EC 3.5.1.54). Catalysed by allophanate hydrolase: atzF (FCN45_03070).
- Biuret => Urea-1-carboxylate. Biuret + H2O <=> Urea-1-carboxylate + Ammonia (R05563, EC 3.5.1.84). Catalysed by biuret amidohydrolase: FCN45_22330.
- ATP + Guanidine + HCO3- <=> ADP + Orthophosphate + Carboxyguanidine (R13626, EC 6.3.4.26). Catalysed by urea/guanidine carboxylase: uca.
- Carboxyguanidine + H2O <=> Urea-1-carboxylate + Ammonia (R13628, EC 3.5.1.140). Catalysed by carboxyguanidine deiminase: FCN45_00500; carboxyguanidine deiminase: FCN45_00505.
